One subsystem of 2702.455 (emmamglass/bacterialvaginosis_interactions), a genome-scale metabolic model of Gardnerella vaginalis: 59 reactions and 53 genes.
The model file names no subsystems; reactions are grouped by the subsystem or pathway that their identifiers have in BiGG, VMH, KEGG or MetaCyc, so a group may be only a fragment of its pathway.
The model names genes by KEGG entries, such as mbur:EQU24_09900. These are probably homologs, not this organism's own genes.

- H2O + ATP → ADP + Phosphate + H+ in the cytosol. 3.6.4.9-RXN (EC 3.6.1.15, 3.6.1.3, 3.6.1.5), encoded by mbur:EQU24_09900 or opr:Ocepr_0567 or cki:Calkr_2296 or saf:SULAZ_1426.
- PRPP + H2O + L-Glutamine → 5-Phosphoribosylamine + PPi + L-Glutamate + H+ in the cytosol. Glutamine Ribosylpyrophosphate 5-Phosphate Amidotransferase (EC 2.4.2.14), encoded by gva:HMPREF0424_1032.
- ATP + Glycine + 5-Phosphoribosylamine → GAR + ADP + Phosphate + H+ in the cytosol. Phosphoribosylglycinamide Synthetase (EC 6.3.4.13), encoded by gva:HMPREF0424_1034.
- 10-Formyltetrahydrofolate + GAR ⇌ H+ + Tetrahydrofolate + N-Formyl-GAR in the cytosol. Phosphoribosylglycinamide Formyltransferase (EC 2.1.2.2), encoded by gva:HMPREF0424_1029.
- 10-Formyltetrahydrofolate + AICAR ⇌ FAICAR + Tetrahydrofolate in the cytosol. 10-Formyltetrahydrofolate:5'-phosphoribosyl-5-amino-4- (EC 2.1.2.3), encoded by gva:HMPREF0424_0832.
- FAICAR → H2O + IMP in the cytosol. IMP 1,2-hydrolase (decyclizing) (EC 2.1.2.3, 3.5.4.10), encoded by gva:HMPREF0424_0832.
- IMP + H2O + NAD ⇌ NADH + H+ + XMP in the cytosol. IMP dehydrogenase (EC 1.1.1.205), encoded by gva:HMPREF0424_1082 or gva:HMPREF0424_0814.
- ATP + NH3 + XMP → PPi + AMP + 3 H+ + GMP in the cytosol. Gmp Synthetase (EC 6.3.4.1, 6.3.5.2), encoded by gva:HMPREF0424_0626.
- ATP + H+ + GMP ⇌ ADP + GDP in the cytosol. Guanylate Kinase (EC 2.7.4.8), encoded by gva:HMPREF0424_0915.
- H2O + GMP ⇌ Phosphate + Guanosine in the cytosol. 5'-AMP nucleotidase (EC 3.1.3.5), encoded by bana:BARAN1_0251.
- Guanosine + H2O ⇌ Guanine + beta-D-Ribofuranose in the cytosol. Guanosine ribohydrolase (EC 3.2.2.1), encoded by gvg:HMPREF0421_21146 or gva:HMPREF0424_1044 or gva:HMPREF0424_0577.
- Guanine + PRPP → GMP + PPi + H+ in the cytosol. Diphosphate 5-Phospho-Alpha-D-Ribosyltransferase (EC 2.4.2.22, 2.4.2.7, 2.4.2.8), encoded by gva:HMPREF0424_0364 or gva:HMPREF0424_0834 or syf:Synpcc7942_2454 or gva:HMPREF0424_1133.
- H2O + H+ + Guanine → NH3 + XAN in the cytosol. Guanine Deaminase (EC 3.5.4.3), encoded by rru:Rru_A0650.
- XAN + PRPP → XMP + PPi + H+ in the cytosol. Xmp:Pyrophosphate Phosphoribosyltransferase (EC 2.4.2.22, 2.4.2.8), encoded by gva:HMPREF0424_0364 or gva:HMPREF0424_1133.
- H2O + ATP + L-Glutamine + XMP → PPi + AMP + L-Glutamate + 3 H+ + GMP in the cytosol. GMP synthase (EC 6.3.5.2), encoded by gva:HMPREF0424_0626.
- H2O + XMP → Phosphate + Xanthosine in the cytosol. Xanthosine 5'-Phosphate Phosphohydrolase (EC 3.1.3.5), encoded by bana:BARAN1_0251.
- Xanthosine + H2O ⇌ D-Ribose + XAN in the cytosol. RXN0-363 (EC 3.2.2.1, 3.2.2.8), encoded by gvg:HMPREF0421_21146 or gva:HMPREF0424_1044 or gva:HMPREF0424_0577.
- Inosine + H2O ⇌ HYXN + beta-D-Ribofuranose in the cytosol. Inosinase (EC 3.2.2.1, 3.2.2.2), encoded by gvg:HMPREF0421_21146 or gva:HMPREF0424_1044 or gva:HMPREF0424_0577.
- PRPP + HYXN → PPi + H+ + IMP in the cytosol. Hypoxanthine Phosphoribosyltransferase (EC 2.4.2.8), encoded by gva:HMPREF0424_1133.
- GTP + L-Aspartate + IMP → Adenylosuccinate + Phosphate + GDP + 2 H+ in the cytosol. ADENYLOSUCCINATE-SYNTHASE-RXN (EC 6.3.4.4), encoded by gva:HMPREF0424_0115.
- Adenylosuccinate ⇌ AMP + Fumarate in the cytosol. 6-N-(1,2-dicarboxyethyl)AMP AMP-lyase (EC 4.3.2.2), encoded by gva:HMPREF0424_0707.
- SAICAR ⇌ Fumarate + AICAR in the cytosol. 6-N-(1,2-Dicarboxyethyl)Amp Amp-Lyase (EC 4.3.2.2), encoded by gva:HMPREF0424_0707.
- H2O + IMP ⇌ Phosphate + Inosine in the cytosol. 5'-AMP nucleotidase (EC 3.1.3.5, 3.1.3.99), encoded by bana:BARAN1_0251.
- Adenosine + H2O ⇌ Adenine + beta-D-Ribofuranose in the cytosol. N-Ribosyladenine Ribohydrolase (EC 3.2.2.1, 3.2.2.7), encoded by gvg:HMPREF0421_21146 or gva:HMPREF0424_1044 or gva:HMPREF0424_0577.
- H2O + AMP ⇌ Adenine + alpha-D-Ribose 5-phosphate in the cytosol. Amp Phosphoribohydrolase (EC 3.2.2.4), encoded by prag:EKN56_03970.
- PRPP + Adenine → PPi + AMP + H+ in the cytosol. ADENPRIBOSYLTRAN-RXN (EC 2.4.2.7, 2.4.2.8), encoded by gva:HMPREF0424_0834 or syf:Synpcc7942_2454 or gva:HMPREF0424_1133.
- N-Formyl-GAR + H2O + ATP + L-Glutamine → ADP + Phosphate + L-Glutamate + H+ + 5'-Phosphoribosylformylglycinamidine in the cytosol. Phosphoribosylformylglycinamidine Synthase (EC 6.3.5.3), encoded by gva:HMPREF0424_1031.
- 5'-Phosphoribosylformylglycinamidine + ATP ⇌ AIR + ADP + Phosphate + H+ in the cytosol. Phosphoribosylformylglycinamidine Cyclo-Ligase (EC 6.3.3.1), encoded by erm:EYR00_11420 or gvh:HMPREF9231_0692.
- ATP + H2CO3 + AIR → 5-phosphoribosyl-5-carboxyaminoimidazole + ADP + Phosphate + 2 H+ in the cytosol. 5-Amino-1-(5-Phospho-D-Ribosyl)Imidazole:Carbon-Dioxide Ligase (Adp-Forming) (EC 6.3.4.18), encoded by gva:HMPREF0424_1039.
- ATP → cAMP + PPi + H+ in the cytosol. Adenylate Cyclase, Nucleus (EC 4.6.1.1), encoded by aba:Acid345_2395 or arp:NIES39_A07050 or same:SAMCFNEI73_pA0217 or ter:Tery_3412.
- GTP → cGMP + PPi + H+ in the cytosol. Guanylate Cyclase, Nucleus (EC 4.6.1.1, 4.6.1.2), encoded by aba:Acid345_2395 or arp:NIES39_A07050 or same:SAMCFNEI73_pA0217 or ter:Tery_3412.
- GDP + trdrd ⇌ dGDP + H2O + trdox in the cytosol. 2'-Deoxyguanosine 5'-diphosphate:oxidized-thioredoxin (EC 1.17.4.1), encoded by gva:HMPREF0424_0176 or gvh:HMPREF9231_0189 or kcr:Kcr_0134 or jpo:G7058_09485.
- dGMP + ATP + H+ ⇌ ADP + dGDP in the cytosol. Dgmp Phosphotransferase (EC 2.7.4.12, 2.7.4.8), encoded by gva:HMPREF0424_0915.
- Phosphoenolpyruvate + H+ + dGDP ⇌ Pyruvate + dGTP in the cytosol. dATP:pyruvate O2-phosphotransferase (EC 2.7.1.40), encoded by gva:HMPREF0424_0607.
- GDP + Phosphoenolpyruvate + H+ ⇌ Pyruvate + GTP in the cytosol. GTP:pyruvate 2-O-phosphotransferase (EC 2.7.1.40), encoded by gva:HMPREF0424_0607.
- Phosphoenolpyruvate + H+ + dADP ⇌ dATP + Pyruvate in the cytosol. dATP:pyruvate 2-O-phosphotransferase (EC 2.7.1.40), encoded by gva:HMPREF0424_0607.
- dGTP + H2O ⇌ Deoxyguanosine + Triphosphate + H+ in the cytosol. dGTP triphosphohydrolase (EC 3.1.5.1), encoded by gva:HMPREF0424_1051.
- H2O + dGTP → PPi + 2 H+ + dGMP in the cytosol. 2'-Deoxyguanosine 5'-triphosphate diphosphohydrolase (EC 3.6.1.-, 3.6.1.19), encoded by cst:CLOST_0588 or gva:HMPREF0424_0340.
- H2O + dGMP → Phosphate + Deoxyguanosine in the cytosol. 2'-Deoxyguanosine 5'-monophosphate phosphohydrolase (EC 3.1.3.5), encoded by bana:BARAN1_0251.
- ADP + trdrd ⇌ dADP + H2O + trdox in the cytosol. 2'-Deoxyadenosine 5'-diphosphate:oxidized-thioredoxin (EC 1.17.4.1), encoded by gva:HMPREF0424_0176 or gvh:HMPREF9231_0189 or kcr:Kcr_0134 or jpo:G7058_09485.
- APS + PPi → Sulfate + ATP in the cytosol. Sulfate Adenylyltransferase (EC 2.7.7.4), encoded by rpe:RPE_1761 or pmob:HG718_01310 or gak:X907_0578 or abq:ABAZ39_06030 or rpd:RPD_1153.
- ATP + APS ⇌ 3-phosphoadenylylsulfate + ADP + H+ in the cytosol. Adenylylsulfate Kinase (EC 2.7.1.25), encoded by rpe:RPE_1761 or pmob:HG718_01310 or gak:X907_0578 or abq:ABAZ39_06030 or rpd:RPD_1153.
- ATP + APS → AppppA + Sulfate + H+ in the cytosol. APS:ATP adenylyltransferase (EC 2.7.7.53), encoded by noy:EXE57_16890.
- H2O + AppppA ⇌ ATP + AMP + H+ in the cytosol. P1,P4-Bis(5'-Adenosyl)-Tetraphosphate Adenylohydrolase (EC 3.6.1.17, 3.6.1.61), encoded by tco:Theco_2395 or pas:Pars_2202.
- ATP + ADP → Phosphate + H+ + AppppA in the cytosol. ADP:ATP adenylyltransferase (EC 2.7.7.53), encoded by noy:EXE57_16890.
- 5-Amino-4-imidazolecarboxyamide + PRPP → AICAR + PPi + H+ in the cytosol. 1-(5'-Phosphoribosyl)-5-Amino-4-Imidazolecarboxamide:Pyrophosphate Phosphoribosyltransferase (EC 2.4.2.7), encoded by gva:HMPREF0424_0834 or syf:Synpcc7942_2454.
- 5'-Phosphoribosyl-4-carboxy-5-aminoimidazole + ATP + L-Aspartate → SAICAR + ADP + Phosphate + 2 H+ in the cytosol. Phosphoribosylaminoimidazole-Succinocarboxamide Synthetase (EC 6.3.2.6), encoded by gva:HMPREF0424_1030.
- dITP + H2O → dIMP + PPi + 2 H+ in the cytosol. 2'-Deoxyinosine-5'-triphosphate pyrophosphohydrolase (EC 3.6.1.-, 3.6.1.19), encoded by cst:CLOST_0588 or gva:HMPREF0424_0340.
- H2O + GTP → PPi + 2 H+ + GMP in the cytosol. GTP diphosphohydrolase (diphosphate-forming) (EC 3.6.1.19, 3.6.1.8), encoded by cst:CLOST_0588 or gva:HMPREF0424_0340.
- ITP + H2O → PPi + 2 H+ + IMP in the cytosol. Inosine 5'-triphosphate pyrophosphohydrolase (EC 3.6.1.-, 3.6.1.19, 3.6.1.8), encoded by cst:CLOST_0588 or gva:HMPREF0424_0340.
- 5'-Phosphoribosyl-4-carboxy-5-aminoimidazole → H+ + 5-phosphoribosyl-5-carboxyaminoimidazole in the cytosol. 5-carboxyamino-1-(5-phospho-D-ribosyl)imidazole carboxymutase (EC 5.4.99.18), encoded by gva:HMPREF0424_1038.
- XppppX + H2O → H+ + XMP + XTP in the cytosol. P1,P4-Bis(5'-nucleosyl)-tetraphosphate nucleotidohydrolase (EC 3.6.1.17), encoded by pas:Pars_2202.
- XTP + H2O → PPi + 2 H+ + XMP in the cytosol. XTP pyrophosphohydrolase (EC 3.6.1.-, 3.6.1.19, 3.6.1.66), encoded by cst:CLOST_0588 or gva:HMPREF0424_0340.
- GppppG + H2O → GTP + H+ + GMP in the cytosol. Bis(5'-Nucleosyl)-Tetraphosphatase (Asymmetrical) (EC 3.6.1.17), encoded by pas:Pars_2202.
- ATP + GTP ⇌ Guanosine 5'-triphosphate,3'-diphosphate + AMP + 2 H+ in the cytosol. Gtp Diphosphokinase (EC 2.7.6.5), encoded by gva:HMPREF0424_1091 or gva:HMPREF0424_0704.
- H2O + Guanosine 5'-triphosphate,3'-diphosphate → Phosphate + H+ + Guanosine 3',5'-bis(diphosphate) in the cytosol. Guanosine-5'-Triphosphate,3'-Diphosphate Pyrophosphatase (EC 3.6.1.11, 3.6.1.40), encoded by gva:HMPREF0424_0667.
- Guanosine 3',5'-bis(diphosphate) + H2O → PPi + GDP in the cytosol. Guanosine-3',5'-bis(diphosphate) 3'-pyrophosphohydrolase (EC 3.1.7.2), encoded by gva:HMPREF0424_0704.
- H2O + AMP → Phosphate + Adenosine in the cytosol. 5'-Nucleotidase (EC 3.1.3.5), encoded by bana:BARAN1_0251.
- dAMP + H2O → Deoxyadenosine + Phosphate in the cytosol. 2'-Deoxyadenosine 5'-monophosphate phosphohydrolase (EC 3.1.3.5), encoded by bana:BARAN1_0251.

Subsystem: Purine metabolism